A KEGG organism pathway
Organism: Neisseria meningitidis G2136 (serogroup B) (Prokaryotes > Bacteria > Betaproteobacteria > Neisseria)
Derived from the reference map by orthology, which does not show that the pathway is active here.
Only part of this genome's gene assignments is listed here.

Genes:
NMBG2136_1134: GTP cyclohydrolase II [K01497; EC 3.5.4.25]
NMBG2136_1791: 3-deoxy-7-phosphoheptulonate synthase [K01626; EC 2.5.1.54]
trpE (NMBG2136_1001): anthranilate synthase component I [K01657; EC 4.1.3.27]
secA (NMBG2136_1417): preprotein translocase subunit SecA [K03070; EC 7.4.2.8]
secB (NMBG2136_0427): preprotein translocase subunit SecB [K03071]
secE (NMBG2136_0123): preprotein translocase subunit SecE [K03073]
secG (NMBG2136_0332): preprotein translocase subunit SecG [K03075]
secY (NMBG2136_0158): preprotein translocase subunit SecY [K03076]
ffh (NMBG2136_1804): signal recognition particle subunit SRP54 [K03106; EC 3.6.5.4]
ftsY (NMBG2136_0045): fused signal recognition particle receptor [K03110]
yajC (NMBG2136_0544): preprotein translocase subunit YajC [K03210]
hfq (NMBG2136_0701): host factor-I protein [K03666]
NMBG2136_1173: zinc uptake regulation protein [K09823]
ribD (NMBG2136_0402): diaminohydroxyphosphoribosylaminopyrimidine deaminase / 5-amino-6-(5-phosphoribosylamino)uracil reductase [K11752; EC 3.5.4.26, 1.1.1.193]
NMBG2136_1587: multiple transferable resistance system protein MtrE [K18139]

The pathway described above: Quorum sensing - Neisseria meningitidis G2136 (serogroup B)
KEGG pathway nmd02024
Class: Cellular Processes > Cellular community - prokaryotes

Quorum sensing (QS) is a regulatory system that allows bacteria to share information about cell density and adjust gene expression accordingly. All QS bacteria produce and release chemical signal molecules called autoinducers (AIs) that increase in concentration as a function of cell density. The most commonly studied AIs belong to one of the following three categories: acylated homoserine lactones, also referred to as AI-1, used by Gram-negative bacteria; peptide signals, used by Gram-positive bacteria; and AI-2, used by both Gram-negative and Gram-positive bacteria. QS can be divided into at least 4 steps: production of AIs by the bacterial cell; release of AIs, either actively or passively, into the surrounding environment; recognition of AIs by specific receptors; and leading to changes in gene regulation once they exceed a threshold concentration. The processes controlled by QS include virulence, competence, conjugation, antibiotic production, motility, sporulation, and biofilm formation.
